L-lysine degradation V in an organism or community that the file does not name
Subsystem of BPE_RA9 (Devlin-Moyer/macaw), a genome-scale metabolic model of an organism or community that the file does not name. It holds 3 reactions and 11 genes.

reaction | equation | compartment | EC | gene rule | PMID
ketimine reductase;Delta1-piperideine-2-carboxylate reductase | 1-piperideine-2-carboxylate + NADH-P-OR-NOP + 2 H+ => L-pipecolate + NAD(P)+ | system | 1.5.1.1 | BP0354 or BP1505 | -
succinyl-CoA-glutarate CoA-transferase | glutarate + succinyl-CoA => glutaryl-CoA + succinate | system | 2.8.3.13 | BP0416 or BP3709 | 1610380
alpha-aminoadipate aminotransferase;L-2-aminoadipate aminotransferase;2-aminoadipate-2-oxoglutarate aminotransferase | 2-oxoglutarate + L-2-aminoadipate <=> 2-oxoadipate + L-glutamate | system | 2.6.1.39 | BP0412 or BP0559 or BP2292 or BP2580 or BP2599 or BP3156 or BP3685 | -